Transport, extracellular in an organism or community that the file does not name
Subsystem of lane122s000601_bin.2.o (franciscozorrilla/soil_auxo), a genome-scale metabolic model of an organism or community that the file does not name. It holds 24 reactions and 9 genes.
The model file names no subsystems; reactions are grouped by the subsystem or pathway that their identifiers have in BiGG, VMH, KEGG or MetaCyc, so a group may be only a fragment of its pathway.

- L Arabinitol [extracellular space] <=> L Arabinitol [cytosol]. L arabinitol transport via passive diffusion, no gene assigned. MetaNetX MNXR95190.
- Acetaldehyde [extracellular space] <=> Acetaldehyde [cytosol]. Acetaldehyde reversible transport, spontaneous (no gene). MetaNetX MNXR95212.
- Adenine [extracellular space] + H+ [extracellular space] => Adenine [cytosol] + H+ [cytosol]. Adenine transport in via proton symport, no gene assigned. Rhea 28719, 28720; MetaNetX MNXR95446.
- L-Alanine [extracellular space] + H+ [extracellular space] => L-Alanine [cytosol] + H+ [cytosol]. L alanine reversible transport via proton symport, encoded by k141_554130_flag_1_multi_3_0000_len_2038_2. Rhea 29443, 29444; MetaNetX MNXR95704.
- L-Alanine [extracellular space] + Sodium [extracellular space] => L-Alanine [cytosol] + Sodium [cytosol]. Alanine-Sodium symporter, encoded by k141_554130_flag_1_multi_3_0000_len_2038_2. Rhea 29283, 29284; MetaNetX MNXR95692.
- L-Arginine [extracellular space] + H+ [extracellular space] => L-Arginine [cytosol] + H+ [cytosol]. L arganine reversible transport via proton symport, encoded by k141_2696_flag_1_multi_4_0000_len_5038_4. MetaNetX MNXR95953.
- CO2 [extracellular space] <=> CO2 [cytosol]. CO2 transporter via diffusion, spontaneous (no gene). MetaNetX MNXR96810.
- Deoxycytidine [extracellular space] + H+ [extracellular space] => Deoxycytidine [cytosol] + H+ [cytosol]. Deoxycytidine transport in via proton symport, encoded by k141_415546_flag_1_multi_4_0000_len_1852_1. Rhea 29975, 29976; MetaNetX MNXR97209.
- D-Glucose [extracellular space] + H+ [extracellular space] => D-Glucose [cytosol] + H+ [cytosol]. D-glucose transport in via proton symport, encoded by k141_32861_flag_1_multi_3_0000_len_4876_5. MetaNetX MNXR100238.
- Glycolate [extracellular space] <=> Glycolate [cytosol]. Glycolate transport via diffusion, no gene assigned. Rhea 29447, 29448; MetaNetX MNXR100333.
- Glycerol [cytosol] <=> Glycerol [extracellular space]. Glycerol transport via channel, encoded by k141_287899_flag_1_multi_3_0000_len_1879_2. Rhea 29675, 29676; MetaNetX MNXR100343.
- Glycine [extracellular space] + H+ [extracellular space] => Glycine [cytosol] + H+ [cytosol]. Glycine reversible transport via proton symport, encoded by k141_554130_flag_1_multi_3_0000_len_2038_2. Rhea 28899, 28900; MetaNetX MNXR100368.
- Glycine [extracellular space] + Sodium [extracellular space] => Glycine [cytosol] + Sodium [cytosol]. Glycine transport via sodium symport, encoded by k141_554130_flag_1_multi_3_0000_len_2038_2. MetaNetX MNXR100351.
- Oxidized glutathione [extracellular space] => Oxidized glutathione [cytosol]. Oxidized glutathione irreversible uniport, no gene assigned. MetaNetX MNXR100443.
- H2O [extracellular space] <=> H2O [cytosol]. H2O transport via diffusion, spontaneous (no gene). Rhea 29667, 29668; MetaNetX MNXR98641.
- H+ [extracellular space] + Sodium [cytosol] => H+ [cytosol] + Sodium [extracellular space]. Sodium proton antiporter  HNA is 11, encoded by k141_50386_flag_1_multi_3_0000_len_4974_4. Rhea 29419, 29420; MetaNetX MNXR101803.
- H+ [extracellular space] + Orotate [extracellular space] => H+ [cytosol] + Orotate [cytosol]. Orotic acid transport inout via proton symporter, no gene assigned. MetaNetX MNXR102227.
- Protoheme [extracellular space] <=> Protoheme [cytosol]. Heme transport, no gene assigned. MetaNetX MNXR102625.
- L-Phenylalanine [extracellular space] <=> L-Phenylalanine [cytosol]. L-phenylalanine transport via diffusion (extracellular to cytosol), no gene assigned. Rhea 27950, 27951; MetaNetX MNXR102637.
- H+ [extracellular space] + Phosphate [extracellular space] => H+ [cytosol] + Phosphate [cytosol]. Phosphate reversible transport via symport, encoded by k141_570286_flag_1_multi_4_0000_len_2694_3. Rhea 29939, 29940; MetaNetX MNXR102872.
- H+ [extracellular space] + L-Proline [extracellular space] => H+ [cytosol] + L-Proline [cytosol]. L proline reversible transport via proton symport, encoded by k141_257371_flag_1_multi_3_0000_len_2640_2. Rhea 28963, 28964; MetaNetX MNXR103211.
- Sodium [extracellular space] + L-Proline [extracellular space] => Sodium [cytosol] + L-Proline [cytosol]. Na+/Proline-L symporter, encoded by k141_212623_flag_1_multi_5_0000_len_3294_1 or k141_257371_flag_1_multi_3_0000_len_2640_2. Rhea 28967, 28968; MetaNetX MNXR103197.
- H+ [extracellular space] + Spermidine [cytosol] => H+ [cytosol] + Spermidine [extracellular space]. Spermidine transport in via proton antiport, no gene assigned. Rhea 28735, 28736; MetaNetX MNXR104497.
- H+ [extracellular space] + Uridine [extracellular space] => H+ [cytosol] + Uridine [cytosol]. Uridine transport in via proton symport, encoded by k141_415546_flag_1_multi_4_0000_len_1852_1. Rhea 29951, 29952; MetaNetX MNXR105166.